One subsystem of Path2Models BMID000000142170, a genome-scale metabolic model of Clostridium stercorarium subsp. stercorarium (strain ATCC 35414 / DSM 8532 / NCIMB 11754): 4 reactions and 3 genes.
The model assigns no subsystems; reactions are grouped by the KEGG pathway of their KEGG reaction, so a group may be only a fragment of its pathway. Arrows are two-way because the pipeline did not curate directions.

1. 3,4-dihydroxyphenylethyleneglycol:NAD+ oxidoreductase, EC 1.1.1.1
   3,4-dihydroxyphenylethyleneglycol + NAD(+) <-> H(+) + NADH(2-) + 3,4-dihydroxymandelaldehyde  (intracellular)
   Genes: Cst_c18840

2. L-tyrosine:2-oxoglutarate aminotransferase, EC 2.6.1.1, 2.6.1.5, 2.6.1.57, 2.6.1.9
   2-oxoglutarate + L-tyrosine zwitterion <-> 3-(4-hydroxyphenyl)pyruvate + L-glutamate  (intracellular)
   Genes: Cst_c02760 or Cst_c24810

3. L-Tyrosine:oxygen oxidoreductase (deaminating), EC 1.4.3.2
   H(+) + H2O + dioxygen + L-tyrosine zwitterion <-> H(+) + NH4(+) + 3-(4-hydroxyphenyl)pyruvate + hydrogen peroxide  (intracellular)
   Genes: Cst_c02760 or Cst_c24810

4. L-tyrosine:pyruvate aminotransferase, EC 2.6.1.58
   pyruvate + L-tyrosine zwitterion <-> 3-(4-hydroxyphenyl)pyruvate + L-alanine zwitterion  (intracellular)
   Genes: Cst_c02760 or Cst_c24810

Genes: Cst_c18840, Cst_c02760, Cst_c24810

Subsystem: Tyrosine metabolism